Transport in an organism or community that the file does not name (part 2 of 2)
Subsystem of pairedModel_1A01_Kbase.sbml_I3M17_Kbase (ashi198/FBA_analysis), a genome-scale metabolic model of an organism or community that the file does not name. It holds 275 reactions.
The model file names no subsystems; reactions are grouped by the subsystem or pathway that their identifiers have in BiGG, VMH, KEGG or MetaCyc, so a group may be only a fragment of its pathway.

135. putrescine transport via ABC system
   ATP [cytosol_0] + H2O [cytosol_0] + Putrescine [extracellular space] → H plus [cytosol_0] + ADP [cytosol_0] + Phosphate [cytosol_0] + Putrescine [cytosol_0]
   Note: PROTEIN_ASSOCIATION:(1A01.fsa_assembly.RAST.CDS.157 or 1A01.fsa_assembly.RAST.CDS.156 or (1A01.fsa_assembly.RAST.CDS.154 or 1A01.fsa_assembly.RAST.CDS.155) or (1A01.fsa_assembly.RAST.CDS.3283 or 1A01.fsa_assembly.RAST.CDS.158))

136. oligopeptide transporting ATPase
   ATP [cytosol_0] + H2O [cytosol_0] + Gly Gln [extracellular space] → H plus [cytosol_0] + ADP [cytosol_0] + Phosphate [cytosol_0] + Gly Gln [cytosol_0]
   Note: PROTEIN_ASSOCIATION:1A01.fsa_assembly.RAST.CDS.3732

137. ATP phosphohydrolase disaccharide importing
   ATP [cytosol_0] + H2O [cytosol_0] + Amylotriose [extracellular space] → H plus [cytosol_0] + ADP [cytosol_0] + Phosphate [cytosol_0] + Amylotriose [cytosol_0]
   Note: PROTEIN_ASSOCIATION:((1A01.fsa_assembly.RAST.CDS.1506 or 1A01.fsa_assembly.RAST.CDS.4344) or (1A01.fsa_assembly.RAST.CDS.1446 or 1A01.fsa_assembly.RAST.CDS.3028 or 1A01.fsa_assembly.RAST.CDS.2970))

138. Heme transport via ABC system
   ATP [cytosol_0] + H2O [cytosol_0] + Heme [extracellular space] → H plus [cytosol_0] + ADP [cytosol_0] + Phosphate [cytosol_0] + Heme [cytosol_0]
   Note: PROTEIN_ASSOCIATION:(1A01.fsa_assembly.RAST.CDS.3666 or 1A01.fsa_assembly.RAST.CDS.3664 or 1A01.fsa_assembly.RAST.CDS.3667 or 1A01.fsa_assembly.RAST.CDS.3665)

139. Mg2 plus importing ATPase
   ATP [cytosol_0] + H2O [cytosol_0] + Mg [extracellular space] → H plus [cytosol_0] + ADP [cytosol_0] + Phosphate [cytosol_0] + Mg [cytosol_0]
   Note: PROTEIN_ASSOCIATION:Unknown

140. iron II transport via diffusion extracellular to periplasm
   Fe2 plus [cytosol_0] ⇌ Fe2 plus [extracellular space]
   Note: PROTEIN_ASSOCIATION:1A01.fsa_assembly.RAST.CDS.1653

141. TRANS RXNAVI 26732cebrachyexpCPD 3609
   ATP [cytosol_0] + H2O [cytosol_0] + Maltose [extracellular space] → H plus [cytosol_0] + ADP [cytosol_0] + Phosphate [cytosol_0] + Maltose [cytosol_0]
   Note: PROTEIN_ASSOCIATION:((1A01.fsa_assembly.RAST.CDS.1506 or 1A01.fsa_assembly.RAST.CDS.4344) or (1A01.fsa_assembly.RAST.CDS.3028 or 1A01.fsa_assembly.RAST.CDS.2970 or 1A01.fsa_assembly.RAST.CDS.1446) or 1A01.fsa_assembly.RAST.CDS.2969 or (1A01.fsa_assembly.RAST.CDS.3691 or 1A01.fsa_assembly.RAST.CDS.1073 or 1A01.fsa_assembly.RAST.CDS.3152 or 1A01.fsa_assembly.RAST.CDS.3284 or 1A01.fsa_assembly.RAST.CDS.1448) or 1A01.fsa_assembly.RAST.CDS.2968 or (1A01.fsa_assembly.RAST.CDS.3153 or 1A01.fsa_assembly.RAST.CDS.3285 or 1A01.fsa_assembly.RAST.CDS.1447 or 1A01.fsa_assembly.RAST.CDS.3690) or 1A01.fsa_as

142. Glycine betaine transport via ABC system
   ATP [cytosol_0] + H2O [cytosol_0] + BET [extracellular space] → H plus [cytosol_0] + ADP [cytosol_0] + Phosphate [cytosol_0] + BET [cytosol_0]
   Note: PROTEIN_ASSOCIATION:((1A01.fsa_assembly.RAST.CDS.3974 or 1A01.fsa_assembly.RAST.CDS.95) or (1A01.fsa_assembly.RAST.CDS.96 or 1A01.fsa_assembly.RAST.CDS.3975) or (1A01.fsa_assembly.RAST.CDS.2811 or 1A01.fsa_assembly.RAST.CDS.97 or 1A01.fsa_assembly.RAST.CDS.3976))

143. Gly Try ABC transporters
   ATP [cytosol_0] + H2O [cytosol_0] + Gly Tyr [extracellular space] → H plus [cytosol_0] + ADP [cytosol_0] + Phosphate [cytosol_0] + Gly Tyr [cytosol_0]
   Note: PROTEIN_ASSOCIATION:1A01.fsa_assembly.RAST.CDS.3732

144. sulfate transporting ATPase
   ATP [cytosol_0] + H2O [cytosol_0] + Sulfate [extracellular space] → H plus [cytosol_0] + ADP [cytosol_0] + Phosphate [cytosol_0] + Sulfate [cytosol_0]
   Note: PROTEIN_ASSOCIATION:1A01.fsa_assembly.RAST.CDS.1598

145. ATP phosphohydrolase ferric ion transporting
   ATP [cytosol_0] + H2O [cytosol_0] + fe3 [extracellular space] → H plus [cytosol_0] + ADP [cytosol_0] + Phosphate [cytosol_0] + fe3 [cytosol_0]
   Note: PROTEIN_ASSOCIATION:Unknown

146. nonpolar amino acid transporting ATPase
   ATP [cytosol_0] + H2O [cytosol_0] + L Proline [extracellular space] → H plus [cytosol_0] + ADP [cytosol_0] + Phosphate [cytosol_0] + L Proline [cytosol_0]
   Note: PROTEIN_ASSOCIATION:((1A01.fsa_assembly.RAST.CDS.3974 or 1A01.fsa_assembly.RAST.CDS.95) or (1A01.fsa_assembly.RAST.CDS.3975 or 1A01.fsa_assembly.RAST.CDS.96) or (1A01.fsa_assembly.RAST.CDS.2811 or 1A01.fsa_assembly.RAST.CDS.97 or 1A01.fsa_assembly.RAST.CDS.3976))

147. L methionine S oxide transport via ABC system
   ATP [cytosol_0] + H2O [cytosol_0] + L Methionine S oxide [extracellular space] → H plus [cytosol_0] + ADP [cytosol_0] + Phosphate [cytosol_0] + L Methionine S oxide [cytosol_0]
   Note: PROTEIN_ASSOCIATION:((1A01.fsa_assembly.RAST.CDS.1507 or 1A01.fsa_assembly.RAST.CDS.366) and 1A01.fsa_assembly.RAST.CDS.1508)

148. Mercury Hg plus 2 ABC transporter periplasm
   ATP [cytosol_0] + H2O [cytosol_0] + Hg2 plus [cytosol_0] → H plus [cytosol_0] + ADP [cytosol_0] + Phosphate [cytosol_0] + Hg2 plus [extracellular space]
   Note: PROTEIN_ASSOCIATION:(1A01.fsa_assembly.RAST.CDS.3853 or 1A01.fsa_assembly.RAST.CDS.3583)

149. oligopeptide transporting ATPase
   ATP [cytosol_0] + H2O [cytosol_0] + Ala Leu [extracellular space] → H plus [cytosol_0] + ADP [cytosol_0] + Phosphate [cytosol_0] + Ala Leu [cytosol_0]
   Note: PROTEIN_ASSOCIATION:1A01.fsa_assembly.RAST.CDS.3732

150. oligopeptide transporting ATPase
   ATP [cytosol_0] + H2O [cytosol_0] + gly asp L [extracellular space] → H plus [cytosol_0] + ADP [cytosol_0] + Phosphate [cytosol_0] + gly asp L [cytosol_0]
   Note: PROTEIN_ASSOCIATION:1A01.fsa_assembly.RAST.CDS.3732

151. FeIIIdicitrate ABC transport
   ATP [cytosol_0] + H2O [cytosol_0] + FeIIIdicitrate [extracellular space] → H plus [cytosol_0] + ADP [cytosol_0] + Phosphate [cytosol_0] + FeIIIdicitrate [cytosol_0]
   Note: PROTEIN_ASSOCIATION:1A01.fsa_assembly.RAST.CDS.5161

152. ATP phosphohydrolase polar amino acid importing
   ATP [cytosol_0] + H2O [cytosol_0] + L Arginine [extracellular space] → H plus [cytosol_0] + ADP [cytosol_0] + Phosphate [cytosol_0] + L Arginine [cytosol_0]
   Note: PROTEIN_ASSOCIATION:(1A01.fsa_assembly.RAST.CDS.70 or 1A01.fsa_assembly.RAST.CDS.68 or 1A01.fsa_assembly.RAST.CDS.71 or 1A01.fsa_assembly.RAST.CDS.1825 or 1A01.fsa_assembly.RAST.CDS.69 or 1A01.fsa_assembly.RAST.CDS.1827)

153. monosaccharide transporting ATPase
   ATP [cytosol_0] + H2O [cytosol_0] + D Ribose [extracellular space] → H plus [cytosol_0] + ADP [cytosol_0] + Phosphate [cytosol_0] + D Ribose [cytosol_0]
   Note: PROTEIN_ASSOCIATION:(1A01.fsa_assembly.RAST.CDS.1050 or 1A01.fsa_assembly.RAST.CDS.1051 or 1A01.fsa_assembly.RAST.CDS.1053 or 1A01.fsa_assembly.RAST.CDS.1052)

154. Dipeptide transport via ABC system gly pro L
   ATP [cytosol_0] + H2O [cytosol_0] + gly pro L [extracellular space] → H plus [cytosol_0] + ADP [cytosol_0] + Phosphate [cytosol_0] + gly pro L [cytosol_0]
   Note: PROTEIN_ASSOCIATION:1A01.fsa_assembly.RAST.CDS.3732

155. maltohexaose transport via ABC system periplasm
   ATP [cytosol_0] + H2O [cytosol_0] + Maltohexaose [extracellular space] → H plus [cytosol_0] + ADP [cytosol_0] + Phosphate [cytosol_0] + Maltohexaose [cytosol_0]
   Note: PROTEIN_ASSOCIATION:((1A01.fsa_assembly.RAST.CDS.1506 or 1A01.fsa_assembly.RAST.CDS.4344) or (1A01.fsa_assembly.RAST.CDS.3028 or 1A01.fsa_assembly.RAST.CDS.2970 or 1A01.fsa_assembly.RAST.CDS.1446))

156. Gly Leu ABC transporters
   ATP [cytosol_0] + H2O [cytosol_0] + Gly Leu [extracellular space] → H plus [cytosol_0] + ADP [cytosol_0] + Phosphate [cytosol_0] + Gly Leu [cytosol_0]
   Note: PROTEIN_ASSOCIATION:1A01.fsa_assembly.RAST.CDS.3732

157. Vitamin ABC transport
   ATP [cytosol_0] + H2O [cytosol_0] + Vitamin B12 [extracellular space] → H plus [cytosol_0] + ADP [cytosol_0] + Phosphate [cytosol_0] + Vitamin B12 [cytosol_0]
   Note: PROTEIN_ASSOCIATION:(1A01.fsa_assembly.RAST.CDS.462 or 1A01.fsa_assembly.RAST.CDS.4894 or 1A01.fsa_assembly.RAST.CDS.463)

158. Dipeptide transport via ABC system gly glu
   ATP [cytosol_0] + H2O [cytosol_0] + gly glu L [extracellular space] → H plus [cytosol_0] + ADP [cytosol_0] + Phosphate [cytosol_0] + gly glu L [cytosol_0]
   Note: PROTEIN_ASSOCIATION:1A01.fsa_assembly.RAST.CDS.3732

159. oligopeptide transporting ATPase
   ATP [cytosol_0] + H2O [cytosol_0] + Ala Gln [extracellular space] → H plus [cytosol_0] + ADP [cytosol_0] + Phosphate [cytosol_0] + Ala Gln [cytosol_0]
   Note: PROTEIN_ASSOCIATION:1A01.fsa_assembly.RAST.CDS.3732

160. Dipeptide transport via ABC system met ala
   ATP [cytosol_0] + H2O [cytosol_0] + met L ala L [extracellular space] → H plus [cytosol_0] + ADP [cytosol_0] + Phosphate [cytosol_0] + met L ala L [cytosol_0]
   Note: PROTEIN_ASSOCIATION:1A01.fsa_assembly.RAST.CDS.3732

161. Dipeptide transport via ABC system gly asn
   ATP [cytosol_0] + H2O [cytosol_0] + gly asn L [extracellular space] → H plus [cytosol_0] + ADP [cytosol_0] + Phosphate [cytosol_0] + gly asn L [cytosol_0]
   Note: PROTEIN_ASSOCIATION:1A01.fsa_assembly.RAST.CDS.3732

162. Methanol diffusion
   Methanol [extracellular space] ⇌ Methanol [cytosol_0]
   Note: PROTEIN_ASSOCIATION:Unknown

163. oligopeptide transporting ATPase
   ATP [cytosol_0] + H2O [cytosol_0] + Ala His [extracellular space] → H plus [cytosol_0] + ADP [cytosol_0] + Phosphate [cytosol_0] + Ala His [cytosol_0]
   Note: PROTEIN_ASSOCIATION:1A01.fsa_assembly.RAST.CDS.3732

164. thiamine transport via ABC system
   ATP [cytosol_0] + H2O [cytosol_0] + Thiamin [extracellular space] → H plus [cytosol_0] + ADP [cytosol_0] + Phosphate [cytosol_0] + Thiamin [cytosol_0]
   Note: PROTEIN_ASSOCIATION:(1A01.fsa_assembly.RAST.CDS.2476 and 1A01.fsa_assembly.RAST.CDS.2474 and 1A01.fsa_assembly.RAST.CDS.2475)

165. Fucose 1 phosphate transport via phosphate antiport
   2 Phosphate [cytosol_0] + L Fucose 1 phosphate [extracellular space] ⇌ 2 Phosphate [extracellular space] + L Fucose 1 phosphate [cytosol_0]
   Note: PROTEIN_ASSOCIATION:1A01.fsa_assembly.RAST.CDS.3182

166. D Glucose ABC transport
   ATP [cytosol_0] + H2O [cytosol_0] + D Glucose [extracellular space] → H plus [cytosol_0] + ADP [cytosol_0] + Phosphate [cytosol_0] + D Glucose [cytosol_0]
   Note: PROTEIN_ASSOCIATION:1A01.fsa_assembly.RAST.CDS.3692

167. tungstate transport via ABC system periplasm
   ATP [cytosol_0] + H2O [cytosol_0] + tungstate [extracellular space] → H plus [cytosol_0] + ADP [cytosol_0] + Phosphate [cytosol_0] + tungstate [cytosol_0]
   Note: PROTEIN_ASSOCIATION:(1A01.fsa_assembly.RAST.CDS.122 or 1A01.fsa_assembly.RAST.CDS.123 or 1A01.fsa_assembly.RAST.CDS.124)

168. 2 Aminoethylphosphonate transport via ABC system
   ATP [cytosol_0] + H2O [cytosol_0] + Ciliatine [extracellular space] → H plus [cytosol_0] + ADP [cytosol_0] + Phosphate [cytosol_0] + Ciliatine [cytosol_0]
   Note: PROTEIN_ASSOCIATION:(1A01.fsa_assembly.RAST.CDS.930 or 1A01.fsa_assembly.RAST.CDS.929 or 1A01.fsa_assembly.RAST.CDS.926)

169. ATP phosphohydrolase disaccharide importing
   ATP [cytosol_0] + H2O [cytosol_0] + Chitobiose [extracellular space] → H plus [cytosol_0] + ADP [cytosol_0] + Phosphate [cytosol_0] + Chitobiose [cytosol_0]
   Note: PROTEIN_ASSOCIATION:(1A01.fsa_assembly.RAST.CDS.1358 or 1A01.fsa_assembly.RAST.CDS.1359 or 1A01.fsa_assembly.RAST.CDS.1357 or 1A01.fsa_assembly.RAST.CDS.1361 or 1A01.fsa_assembly.RAST.CDS.1360)

170. Adenosylcobalamin transport via ABC system periplasm
   ATP [cytosol_0] + H2O [cytosol_0] + Calomide [extracellular space] → H plus [cytosol_0] + ADP [cytosol_0] + Phosphate [cytosol_0] + Calomide [cytosol_0]
   Note: PROTEIN_ASSOCIATION:(1A01.fsa_assembly.RAST.CDS.462 or 1A01.fsa_assembly.RAST.CDS.4894 or 1A01.fsa_assembly.RAST.CDS.463)

171. D alanyl D alanine DalaDala transport via ABC system periplasm
   ATP [cytosol_0] + H2O [cytosol_0] + Ala [extracellular space] → H plus [cytosol_0] + ADP [cytosol_0] + Phosphate [cytosol_0] + Ala [cytosol_0]
   Note: PROTEIN_ASSOCIATION:(1A01.fsa_assembly.RAST.CDS.616 or 1A01.fsa_assembly.RAST.CDS.619 or 1A01.fsa_assembly.RAST.CDS.3167 or 1A01.fsa_assembly.RAST.CDS.617)

172. Pyridoxal transport
   Pyridoxal [extracellular space] ⇌ Pyridoxal [cytosol_0]
   Note: PROTEIN_ASSOCIATION:Unknown

173. Nicotinate transport Plasma membrane
   Niacin [extracellular space] ⇌ Niacin [cytosol_0]
   Note: PROTEIN_ASSOCIATION:Unknown

174. TRANS RXNBWI 115401cemaizeexpOH
   H2O [extracellular space] ⇌ H2O [cytosol_0]
   Note: PROTEIN_ASSOCIATION:I3M17.fsa_assembly.RAST.CDS.113

175. RXN0 1683cemaizeexpGLYCEROL
   Glycerol [cytosol_0] ⇌ Glycerol [extracellular space]
   Note: PROTEIN_ASSOCIATION:I3M17.fsa_assembly.RAST.CDS.4713

176. phosphate transporting ATPase
   ATP [cytosol_0] + H2O [cytosol_0] + Phosphate [extracellular space] → H plus [cytosol_0] + ADP [cytosol_0] + 2 Phosphate [cytosol_0]
   Note: PROTEIN_ASSOCIATION:(I3M17.fsa_assembly.RAST.CDS.4719 or I3M17.fsa_assembly.RAST.CDS.2894 or I3M17.fsa_assembly.RAST.CDS.187 or I3M17.fsa_assembly.RAST.CDS.195 or I3M17.fsa_assembly.RAST.CDS.2197)

177. nitrite transport in via proton symport reversible
   H plus [extracellular space] + Nitrite [extracellular space] ⇌ H plus [cytosol_0] + Nitrite [cytosol_0]
   Note: PROTEIN_ASSOCIATION:I3M17.fsa_assembly.RAST.CDS.3907

178. hydrogenase ubiquinone 8 2 protons periplasm
   2 H plus [cytosol_0] + H2 [cytosol_0] + Ubiquinone 8 [cytosol_0] → 2 H plus [extracellular space] + Ubiquinol 8 [cytosol_0]
   Note: PROTEIN_ASSOCIATION:I3M17.fsa_assembly.RAST.CDS.3728

179. Transport of dicarboxylates extracellular
   H plus [extracellular space] + Fumarate [extracellular space] → H plus [cytosol_0] + Fumarate [cytosol_0]
   Note: PROTEIN_ASSOCIATION:((I3M17.fsa_assembly.RAST.CDS.5062 or I3M17.fsa_assembly.RAST.CDS.3642) or I3M17.fsa_assembly.RAST.CDS.3400)

180. F1 ATPase
   4 H plus [extracellular space] + ADP [cytosol_0] + Phosphate [cytosol_0] ⇌ 3 H plus [cytosol_0] + ATP [cytosol_0] + H2O [cytosol_0]
   Note: PROTEIN_ASSOCIATION:((I3M17.fsa_assembly.RAST.CDS.2272 and I3M17.fsa_assembly.RAST.CDS.2270 and I3M17.fsa_assembly.RAST.CDS.2271 and I3M17.fsa_assembly.RAST.CDS.2278 and I3M17.fsa_assembly.RAST.CDS.3479 and I3M17.fsa_assembly.RAST.CDS.3480) or I3M17.fsa_assembly.RAST.CDS.2273 or I3M17.fsa_assembly.RAST.CDS.2274 or I3M17.fsa_assembly.RAST.CDS.2275)

181. L lactate reversible transport via proton symport
   H plus [extracellular space] + L Lactate [extracellular space] ⇌ H plus [cytosol_0] + L Lactate [cytosol_0]
   Note: PROTEIN_ASSOCIATION:I3M17.fsa_assembly.RAST.CDS.430

182. TRANS RXNBWI 115525cemaizeexpNA plus
   H plus [cytosol_0] + Na plus [extracellular space] ⇌ H plus [extracellular space] + Na plus [cytosol_0]
   Note: PROTEIN_ASSOCIATION:(I3M17.fsa_assembly.RAST.CDS.1202 or (I3M17.fsa_assembly.RAST.CDS.1202 and I3M17.fsa_assembly.RAST.CDS.773) or (I3M17.fsa_assembly.RAST.CDS.90 or I3M17.fsa_assembly.RAST.CDS.2207))

183. NADP transhydrogenase periplasm
   2 H plus [extracellular space] + NADH [cytosol_0] + NADP [cytosol_0] → 2 H plus [cytosol_0] + NAD [cytosol_0] + NADPH [cytosol_0]
   Note: PROTEIN_ASSOCIATION:(I3M17.fsa_assembly.RAST.CDS.3764 or I3M17.fsa_assembly.RAST.CDS.3766 or I3M17.fsa_assembly.RAST.CDS.3765)

184. Nitrate reductase Menaquinol 8 periplasm
   2 H plus [cytosol_0] + Menaquinol 8 [cytosol_0] + Nitrate [cytosol_0] → 2 H plus [extracellular space] + Nitrite [cytosol_0] + H2O [cytosol_0] + Menaquinone 8 [cytosol_0]
   Note: PROTEIN_ASSOCIATION:(I3M17.fsa_assembly.RAST.CDS.3902 or I3M17.fsa_assembly.RAST.CDS.3906)

185. nitrate transport in via proton symport
   H plus [extracellular space] + Nitrate [extracellular space] → H plus [cytosol_0] + Nitrate [cytosol_0]
   Note: PROTEIN_ASSOCIATION:I3M17.fsa_assembly.RAST.CDS.3907

186. Nitrate reductase Ubiquinol 8 periplasm
   2 H plus [cytosol_0] + Ubiquinol 8 [cytosol_0] + Nitrate [cytosol_0] → 2 H plus [extracellular space] + Nitrite [cytosol_0] + H2O [cytosol_0] + Ubiquinone 8 [cytosol_0]
   Note: PROTEIN_ASSOCIATION:I3M17.fsa_assembly.RAST.CDS.3906

187. Nitrate reductase cytochrome c type 2 protons translocated
   3 H plus [extracellular space] + Nitrate [cytosol_0] + Cytochrome C red [cytosol_0] → Nitrite [cytosol_0] + H2O [cytosol_0] + Cytochrome C ox [cytosol_0]
   Note: PROTEIN_ASSOCIATION:(I3M17.fsa_assembly.RAST.CDS.3901 or I3M17.fsa_assembly.RAST.CDS.3906 or I3M17.fsa_assembly.RAST.CDS.3902)

188. TRANS RXN 203ce
   H plus [extracellular space] + Adenosine [extracellular space] ⇌ H plus [cytosol_0] + Adenosine [cytosol_0]
   Note: PROTEIN_ASSOCIATION:I3M17.fsa_assembly.RAST.CDS.962

189. Transport of succinate extracellular
   H plus [extracellular space] + Succinate [extracellular space] ⇌ H plus [cytosol_0] + Succinate [cytosol_0]
   Note: PROTEIN_ASSOCIATION:((I3M17.fsa_assembly.RAST.CDS.5062 or I3M17.fsa_assembly.RAST.CDS.3642) or I3M17.fsa_assembly.RAST.CDS.3400)

190. TRANS RXN 108Fcp
   H plus [extracellular space] + Deoxyuridine [extracellular space] ⇌ H plus [cytosol_0] + Deoxyuridine [cytosol_0]
   Note: PROTEIN_ASSOCIATION:I3M17.fsa_assembly.RAST.CDS.962

191. TRANS RXNBWI 115572cemaizeexpINOSINE
   H plus [extracellular space] + Inosine [extracellular space] ⇌ H plus [cytosol_0] + Inosine [cytosol_0]
   Note: PROTEIN_ASSOCIATION:I3M17.fsa_assembly.RAST.CDS.962

192. Transport of cytidine extracellular
   H plus [extracellular space] + Cytidine [extracellular space] ⇌ H plus [cytosol_0] + Cytidine [cytosol_0]
   Note: PROTEIN_ASSOCIATION:I3M17.fsa_assembly.RAST.CDS.962

193. calcium transport inout via proton antiporter
   H plus [extracellular space] + Ca2 plus [cytosol_0] ⇌ H plus [cytosol_0] + Ca2 plus [extracellular space]
   Note: PROTEIN_ASSOCIATION:(I3M17.fsa_assembly.RAST.CDS.90 or I3M17.fsa_assembly.RAST.CDS.2207)

194. Transport of thymidine extracellular
   H plus [extracellular space] + Thymidine [extracellular space] ⇌ H plus [cytosol_0] + Thymidine [cytosol_0]
   Note: PROTEIN_ASSOCIATION:I3M17.fsa_assembly.RAST.CDS.962

195. D gluconate transport via proton symport reversible
   H plus [extracellular space] + GLCN [extracellular space] ⇌ H plus [cytosol_0] + GLCN [cytosol_0]
   Note: PROTEIN_ASSOCIATION:(I3M17.fsa_assembly.RAST.CDS.4612 or I3M17.fsa_assembly.RAST.CDS.4460)

196. TRANS RXN 3ce
   H plus [extracellular space] + K plus [extracellular space] ⇌ H plus [cytosol_0] + K plus [cytosol_0]
   Note: PROTEIN_ASSOCIATION:(I3M17.fsa_assembly.RAST.CDS.3704 or I3M17.fsa_assembly.RAST.CDS.3705)

197. cytochrome oxidase bo3 ubiquinol 8 25 protons
   2.5 H plus [cytosol_0] + Ubiquinol 8 [cytosol_0] + 0.5 O2 [cytosol_0] → 2.5 H plus [extracellular space] + H2O [cytosol_0] + Ubiquinone 8 [cytosol_0]
   Note: PROTEIN_ASSOCIATION:((I3M17.fsa_assembly.RAST.CDS.3729 and I3M17.fsa_assembly.RAST.CDS.3728) or I3M17.fsa_assembly.RAST.CDS.2028)

198. Transport of deoxyadenosine extracellular
   H plus [extracellular space] + Deoxyadenosine [extracellular space] ⇌ H plus [cytosol_0] + Deoxyadenosine [cytosol_0]
   Note: PROTEIN_ASSOCIATION:I3M17.fsa_assembly.RAST.CDS.962

199. Uridine permease
   H plus [extracellular space] + Uridine [extracellular space] ⇌ H plus [cytosol_0] + Uridine [cytosol_0]
   Note: PROTEIN_ASSOCIATION:I3M17.fsa_assembly.RAST.CDS.962

200. Transport of deoxycytidine extracellular
   H plus [extracellular space] + Deoxycytidine [extracellular space] ⇌ H plus [cytosol_0] + Deoxycytidine [cytosol_0]
   Note: PROTEIN_ASSOCIATION:I3M17.fsa_assembly.RAST.CDS.962

201. D xylose transport in via proton symport
   H plus [extracellular space] + Xylose [extracellular space] ⇌ H plus [cytosol_0] + Xylose [cytosol_0]
   Note: PROTEIN_ASSOCIATION:(I3M17.fsa_assembly.RAST.CDS.2020 or I3M17.fsa_assembly.RAST.CDS.1129)

202. TRANS RXNBWI 115637cemaizeexpL ASPARTATE
   H plus [extracellular space] + L Aspartate [extracellular space] ⇌ H plus [cytosol_0] + L Aspartate [cytosol_0]
   Note: PROTEIN_ASSOCIATION:I3M17.fsa_assembly.RAST.CDS.4139

203. deoxyguanosine transport in via proton symport periplasm
   H plus [extracellular space] + Deoxyguanosine [extracellular space] ⇌ H plus [cytosol_0] + Deoxyguanosine [cytosol_0]
   Note: PROTEIN_ASSOCIATION:I3M17.fsa_assembly.RAST.CDS.962

204. D glucuronate transport via proton symport reversible
   H plus [extracellular space] + Glucuronate [extracellular space] ⇌ H plus [cytosol_0] + Glucuronate [cytosol_0]
   Note: PROTEIN_ASSOCIATION:I3M17.fsa_assembly.RAST.CDS.4362

205. TRANS RXN 108Ecp
   H plus [extracellular space] + Deoxyinosine [extracellular space] ⇌ H plus [cytosol_0] + Deoxyinosine [cytosol_0]
   Note: PROTEIN_ASSOCIATION:I3M17.fsa_assembly.RAST.CDS.962

206. D galacturonate transport via proton symport reversible
   H plus [extracellular space] + D Galacturonate [extracellular space] ⇌ H plus [cytosol_0] + D Galacturonate [cytosol_0]
   Note: PROTEIN_ASSOCIATION:I3M17.fsa_assembly.RAST.CDS.4362

207. ZN2t4
   H plus [extracellular space] + K plus [extracellular space] + Zn2 plus [cytosol_0] ⇌ H plus [cytosol_0] + K plus [cytosol_0] + Zn2 plus [extracellular space]
   Note: PROTEIN_ASSOCIATION:I3M17.fsa_assembly.RAST.CDS.2877

208. cadminum transport out via antiport
   H plus [extracellular space] + Cd2 plus [cytosol_0] + K plus [extracellular space] ⇌ H plus [cytosol_0] + Cd2 plus [extracellular space] + K plus [cytosol_0]
   Note: PROTEIN_ASSOCIATION:I3M17.fsa_assembly.RAST.CDS.2877

209. D malate transport in via proton symport
   H plus [extracellular space] + D Malate [extracellular space] ⇌ H plus [cytosol_0] + D Malate [cytosol_0]
   Note: PROTEIN_ASSOCIATION:I3M17.fsa_assembly.RAST.CDS.3400

210. cytochrome oxidase bd menaquinol 8 2 protons periplasm
   2 H plus [cytosol_0] + 0.5 O2 [cytosol_0] + Menaquinol 8 [cytosol_0] → 2 H plus [extracellular space] + H2O [cytosol_0] + Menaquinone 8 [cytosol_0]
   Note: PROTEIN_ASSOCIATION:(I3M17.fsa_assembly.RAST.CDS.3728 or I3M17.fsa_assembly.RAST.CDS.3729 or I3M17.fsa_assembly.RAST.CDS.2028)

211. TRANS RXNBWI 115637cemaizeexpGLT
   H plus [extracellular space] + L Glutamate [extracellular space] ⇌ H plus [cytosol_0] + L Glutamate [cytosol_0]
   Note: PROTEIN_ASSOCIATION:I3M17.fsa_assembly.RAST.CDS.4139

212. Na plus glutamate symport
   L Glutamate [extracellular space] + Na plus [extracellular space] ⇌ L Glutamate [cytosol_0] + Na plus [cytosol_0]
   Note: PROTEIN_ASSOCIATION:(I3M17.fsa_assembly.RAST.CDS.4139 or I3M17.fsa_assembly.RAST.CDS.3149)

213. L fucose transport via proton symport
   H plus [extracellular space] + L Fucose [extracellular space] ⇌ H plus [cytosol_0] + L Fucose [cytosol_0]
   Note: PROTEIN_ASSOCIATION:I3M17.fsa_assembly.RAST.CDS.2848

214. sulfate transport in via proton symport
   H plus [extracellular space] + Sulfate [extracellular space] ⇌ H plus [cytosol_0] + Sulfate [cytosol_0]
   Note: PROTEIN_ASSOCIATION:(I3M17.fsa_assembly.RAST.CDS.704 or I3M17.fsa_assembly.RAST.CDS.835)

215. TRANS RXN 99cp
   H plus [extracellular space] + Choline [extracellular space] ⇌ H plus [cytosol_0] + Choline [cytosol_0]
   Note: PROTEIN_ASSOCIATION:I3M17.fsa_assembly.RAST.CDS.4514

216. TRANS RXNBWI 115637cemaizeexpTYR
   H plus [extracellular space] + L Tyrosine [extracellular space] ⇌ H plus [cytosol_0] + L Tyrosine [cytosol_0]
   Note: PROTEIN_ASSOCIATION:Unknown

217. Thiamine transporter
   H plus [extracellular space] + Thiamin [extracellular space] ⇌ H plus [cytosol_0] + Thiamin [cytosol_0]
   Note: PROTEIN_ASSOCIATION:Unknown

218. TRANS RXNBWI 115637cemaizeexpTRP
   H plus [extracellular space] + L Tryptophan [extracellular space] ⇌ H plus [cytosol_0] + L Tryptophan [cytosol_0]
   Note: PROTEIN_ASSOCIATION:Unknown

219. TRANS RXNBWI 115637cemaizeexpASN
   H plus [extracellular space] + L Asparagine [extracellular space] ⇌ H plus [cytosol_0] + L Asparagine [cytosol_0]
   Note: PROTEIN_ASSOCIATION:Unknown

220. TRANS RXNBWI 115637cemaizeexpLEU
   H plus [extracellular space] + L Leucine [extracellular space] ⇌ H plus [cytosol_0] + L Leucine [cytosol_0]
   Note: PROTEIN_ASSOCIATION:Unknown

221. TRANS RXNBWI 115637cemaizeexpPHE
   H plus [extracellular space] + L Phenylalanine [extracellular space] ⇌ H plus [cytosol_0] + L Phenylalanine [cytosol_0]
   Note: PROTEIN_ASSOCIATION:Unknown

222. TRANS RXNBWI 115637cemaizeexpHIS
   H plus [extracellular space] + L Histidine [extracellular space] ⇌ H plus [cytosol_0] + L Histidine [cytosol_0]
   Note: PROTEIN_ASSOCIATION:Unknown

223. Pantothenate reversible transport via proton symport
   H plus [extracellular space] + PAN [extracellular space] ⇌ H plus [cytosol_0] + PAN [cytosol_0]
   Note: PROTEIN_ASSOCIATION:Unknown

224. TRANS RXNBWI 115637cemaizeexpSER
   H plus [extracellular space] + L Serine [extracellular space] ⇌ H plus [cytosol_0] + L Serine [cytosol_0]
   Note: PROTEIN_ASSOCIATION:Unknown

225. TRANS RXNBWI 115637cemaizeexpTHR
   H plus [extracellular space] + L Threonine [extracellular space] ⇌ H plus [cytosol_0] + L Threonine [cytosol_0]
   Note: PROTEIN_ASSOCIATION:Unknown

226. TRANS RXNBWI 115637cemaizeexpPRO
   H plus [extracellular space] + L Proline [extracellular space] ⇌ H plus [cytosol_0] + L Proline [cytosol_0]
   Note: PROTEIN_ASSOCIATION:Unknown

227. TRANS RXNBWI 115637cemaizeexpCYS
   H plus [extracellular space] + L Cysteine [extracellular space] ⇌ H plus [cytosol_0] + L Cysteine [cytosol_0]
   Note: PROTEIN_ASSOCIATION:Unknown

228. Transport of putrescine extracellular
   H plus [extracellular space] + Putrescine [extracellular space] ⇌ H plus [cytosol_0] + Putrescine [cytosol_0]
   Note: PROTEIN_ASSOCIATION:Unknown

229. TRANS RXNBWI 115637cemaizeexpARG
   H plus [extracellular space] + L Arginine [extracellular space] ⇌ H plus [cytosol_0] + L Arginine [cytosol_0]
   Note: PROTEIN_ASSOCIATION:Unknown

230. arginineornithine antiporter periplasm
   Ornithine [cytosol_0] + L Arginine [extracellular space] ⇌ L Arginine [cytosol_0] + Ornithine [extracellular space]
   Note: PROTEIN_ASSOCIATION:I3M17.fsa_assembly.RAST.CDS.3223

231. TRANS RXNBWI 115637cemaizeexpGLN
   H plus [extracellular space] + L Glutamine [extracellular space] ⇌ H plus [cytosol_0] + L Glutamine [cytosol_0]
   Note: PROTEIN_ASSOCIATION:Unknown

232. TRANS RXNBWI 115637cemaizeexpVAL
   H plus [extracellular space] + L Valine [extracellular space] ⇌ H plus [cytosol_0] + L Valine [cytosol_0]
   Note: PROTEIN_ASSOCIATION:Unknown

233. TRANS RXNBWI 115637cemaizeexpMET
   H plus [extracellular space] + L Methionine [extracellular space] ⇌ H plus [cytosol_0] + L Methionine [cytosol_0]
   Note: PROTEIN_ASSOCIATION:Unknown

234. TRANS RXNBWI 115637cemaizeexpL ALPHA ALANINE
   H plus [extracellular space] + L Alanine [extracellular space] ⇌ H plus [cytosol_0] + L Alanine [cytosol_0]
   Note: PROTEIN_ASSOCIATION:Unknown

235. riboflavin transport in via proton symport
   H plus [extracellular space] + Riboflavin [extracellular space] ⇌ H plus [cytosol_0] + Riboflavin [cytosol_0]
   Note: PROTEIN_ASSOCIATION:Unknown

236. TRANS RXNBWI 115637cemaizeexpGLY
   H plus [extracellular space] + Glycine [extracellular space] ⇌ H plus [cytosol_0] + Glycine [cytosol_0]
   Note: PROTEIN_ASSOCIATION:Unknown

237. Biotin uptake
   H plus [extracellular space] + BIOT [extracellular space] ⇌ H plus [cytosol_0] + BIOT [cytosol_0]
   Note: PROTEIN_ASSOCIATION:Unknown

238. TRANS RXNBWI 115637cemaizeexpILE
   H plus [extracellular space] + L Isoleucine [extracellular space] ⇌ H plus [cytosol_0] + L Isoleucine [cytosol_0]
   Note: PROTEIN_ASSOCIATION:Unknown

239. L lysine transport out via proton antiport reversible
   H plus [extracellular space] + L Lysine [cytosol_0] ⇌ H plus [cytosol_0] + L Lysine [extracellular space]
   Note: PROTEIN_ASSOCIATION:Unknown

240. folate transport via proton simport
   H plus [extracellular space] + Folate [extracellular space] ⇌ H plus [cytosol_0] + Folate [cytosol_0]
   Note: PROTEIN_ASSOCIATION:Unknown

241. S adenosylmethionine permease SAM3
   H plus [extracellular space] + S Adenosyl L methionine [extracellular space] ⇌ H plus [cytosol_0] + S Adenosyl L methionine [cytosol_0]
   Note: PROTEIN_ASSOCIATION:Unknown

242. spermidine transport in via proton antiport
   H plus [extracellular space] + Spermidine [cytosol_0] ⇌ H plus [cytosol_0] + Spermidine [extracellular space]
   Note: PROTEIN_ASSOCIATION:Unknown

243. cobalt Co plus 2 transport out via proton antiport periplasm
   H plus [cytosol_0] + Co2 plus [extracellular space] → H plus [extracellular space] + Co2 plus [cytosol_0]
   Note: PROTEIN_ASSOCIATION:Unknown

244. Tetradecanoate transport via proton symport
   H plus [extracellular space] + Myristic acid [extracellular space] → H plus [cytosol_0] + Myristic acid [cytosol_0]
   Note: PROTEIN_ASSOCIATION:Unknown

245. manganese transport in via proton symport
   H plus [extracellular space] + Mn2 plus [extracellular space] → H plus [cytosol_0] + Mn2 plus [cytosol_0]
   Note: PROTEIN_ASSOCIATION:Unknown

246. TRANS RXN 187ce
   K plus [cytosol_0] → K plus [extracellular space]
   Note: PROTEIN_ASSOCIATION:(I3M17.fsa_assembly.RAST.CDS.2647 or I3M17.fsa_assembly.RAST.CDS.4342 or I3M17.fsa_assembly.RAST.CDS.4861 or I3M17.fsa_assembly.RAST.CDS.4723 or I3M17.fsa_assembly.RAST.CDS.3299 or I3M17.fsa_assembly.RAST.CDS.4233 or I3M17.fsa_assembly.RAST.CDS.2096)

247. phosphate transport inout via three Na plus symporter
   3 Na plus [extracellular space] + Phosphate [extracellular space] → Phosphate [cytosol_0] + 3 Na plus [cytosol_0]
   Note: PROTEIN_ASSOCIATION:I3M17.fsa_assembly.RAST.CDS.2590

248. TRANS RXNAVI 26568ce
   O2 [extracellular space] → O2 [cytosol_0]
   Note: PROTEIN_ASSOCIATION:Unknown

249. CO2 transporter via diffusion
   CO2 [extracellular space] ⇌ CO2 [cytosol_0]
   Note: PROTEIN_ASSOCIATION:Unknown

250. D glucose transport via PEP Pyr PTS
   Phosphoenolpyruvate [cytosol_0] + D Glucose [extracellular space] → Pyruvate [cytosol_0] + D glucose 6 phosphate [cytosol_0]
   Note: PROTEIN_ASSOCIATION:Unknown

251. Lead Pb plus 2 ABC transporter
   ATP [cytosol_0] + H2O [cytosol_0] + Pb [cytosol_0] → H plus [cytosol_0] + ADP [cytosol_0] + Phosphate [cytosol_0] + Pb [extracellular space]
   Note: PROTEIN_ASSOCIATION:(I3M17.fsa_assembly.RAST.CDS.2538 or I3M17.fsa_assembly.RAST.CDS.4559 or I3M17.fsa_assembly.RAST.CDS.2697)

252. Cadmium translocating P type ATPase
   ATP [cytosol_0] + H2O [cytosol_0] + Cd2 plus [cytosol_0] → H plus [cytosol_0] + ADP [cytosol_0] + Phosphate [cytosol_0] + Cd2 plus [extracellular space]
   Note: PROTEIN_ASSOCIATION:(I3M17.fsa_assembly.RAST.CDS.2538 or I3M17.fsa_assembly.RAST.CDS.4559 or I3M17.fsa_assembly.RAST.CDS.2697)

253. ABC 5 RXNcp
   ATP [cytosol_0] + H2O [cytosol_0] + Cbl [extracellular space] → H plus [cytosol_0] + ADP [cytosol_0] + Phosphate [cytosol_0] + Cbl [cytosol_0]
   Note: PROTEIN_ASSOCIATION:(I3M17.fsa_assembly.RAST.CDS.1680 or I3M17.fsa_assembly.RAST.CDS.1678 or I3M17.fsa_assembly.RAST.CDS.1679 or I3M17.fsa_assembly.RAST.CDS.1677)

254. Glucose dehydrogenase ubiquinone 8 as acceptor periplasm
   H2O [cytosol_0] + D Glucose [cytosol_0] + Ubiquinone 8 [extracellular space] → H plus [cytosol_0] + GLCN [cytosol_0] + Ubiquinol 8 [extracellular space]
   Note: PROTEIN_ASSOCIATION:(I3M17.fsa_assembly.RAST.CDS.3846 or I3M17.fsa_assembly.RAST.CDS.4105 or I3M17.fsa_assembly.RAST.CDS.281 or I3M17.fsa_assembly.RAST.CDS.3037)

255. TRANS RXN 173ce
   NH3 [extracellular space] ⇌ NH3 [cytosol_0]
   Note: PROTEIN_ASSOCIATION:(I3M17.fsa_assembly.RAST.CDS.2886 or I3M17.fsa_assembly.RAST.CDS.4375)

256. NMN permease periplasm
   Nicotinamide ribonucleotide [extracellular space] ⇌ Nicotinamide ribonucleotide [cytosol_0]
   Note: PROTEIN_ASSOCIATION:I3M17.fsa_assembly.RAST.CDS.2433

257. Heme transport via ABC system
   ATP [cytosol_0] + H2O [cytosol_0] + Heme [extracellular space] → H plus [cytosol_0] + ADP [cytosol_0] + Phosphate [cytosol_0] + Heme [cytosol_0]
   Note: PROTEIN_ASSOCIATION:(I3M17.fsa_assembly.RAST.CDS.4697 or I3M17.fsa_assembly.RAST.CDS.4683)

258. Mg2 plus importing ATPase
   ATP [cytosol_0] + H2O [cytosol_0] + Mg [extracellular space] → H plus [cytosol_0] + ADP [cytosol_0] + Phosphate [cytosol_0] + Mg [cytosol_0]
   Note: PROTEIN_ASSOCIATION:Unknown

259. iron II transport via diffusion extracellular to periplasm
   Fe2 plus [cytosol_0] ⇌ Fe2 plus [extracellular space]
   Note: PROTEIN_ASSOCIATION:I3M17.fsa_assembly.RAST.CDS.1730

260. ATP phosphohydrolase ferric ion transporting
   ATP [cytosol_0] + H2O [cytosol_0] + fe3 [extracellular space] → H plus [cytosol_0] + ADP [cytosol_0] + Phosphate [cytosol_0] + fe3 [cytosol_0]
   Note: PROTEIN_ASSOCIATION:Unknown

261. chloride Cl 1 transport via diffusion extracellular to periplasm
   Cl [cytosol_0] ⇌ Cl [extracellular space]
   Note: PROTEIN_ASSOCIATION:(I3M17.fsa_assembly.RAST.CDS.3755 or I3M17.fsa_assembly.RAST.CDS.3755)

262. Mercury Hg plus 2 ABC transporter periplasm
   ATP [cytosol_0] + H2O [cytosol_0] + Hg2 plus [cytosol_0] → H plus [cytosol_0] + ADP [cytosol_0] + Phosphate [cytosol_0] + Hg2 plus [extracellular space]
   Note: PROTEIN_ASSOCIATION:(I3M17.fsa_assembly.RAST.CDS.2538 or I3M17.fsa_assembly.RAST.CDS.4559 or I3M17.fsa_assembly.RAST.CDS.2697)

263. Vitamin ABC transport
   ATP [cytosol_0] + H2O [cytosol_0] + Vitamin B12 [extracellular space] → H plus [cytosol_0] + ADP [cytosol_0] + Phosphate [cytosol_0] + Vitamin B12 [cytosol_0]
   Note: PROTEIN_ASSOCIATION:(I3M17.fsa_assembly.RAST.CDS.1678 or I3M17.fsa_assembly.RAST.CDS.1679 or I3M17.fsa_assembly.RAST.CDS.1677)

264. Methanol diffusion
   Methanol [extracellular space] ⇌ Methanol [cytosol_0]
   Note: PROTEIN_ASSOCIATION:Unknown

265. Adenosylcobalamin transport via ABC system periplasm
   ATP [cytosol_0] + H2O [cytosol_0] + Calomide [extracellular space] → H plus [cytosol_0] + ADP [cytosol_0] + Phosphate [cytosol_0] + Calomide [cytosol_0]
   Note: PROTEIN_ASSOCIATION:(I3M17.fsa_assembly.RAST.CDS.1678 or I3M17.fsa_assembly.RAST.CDS.1679 or I3M17.fsa_assembly.RAST.CDS.1677)

266. Pyridoxal transport
   Pyridoxal [extracellular space] ⇌ Pyridoxal [cytosol_0]
   Note: PROTEIN_ASSOCIATION:Unknown

267. Nicotinate transport Plasma membrane
   Niacin [extracellular space] ⇌ Niacin [cytosol_0]
   Note: PROTEIN_ASSOCIATION:Unknown

268. Octadecenoate n C18 1 transport via facilitated irreversible diffusion extracellular to periplasm
   octadecenoate [extracellular space] → octadecenoate [cytosol_0]
   Note: PROTEIN_ASSOCIATION:Unknown

269. Fatty acid dodecanoate transport via facilitated irreversible diffusion extracellular to periplasm
   ddca [extracellular space] → ddca [cytosol_0]
   Note: PROTEIN_ASSOCIATION:Unknown

270. 1 2 diacylglycerol transport via flipping periplasm to cytoplasm n C18 0
   1 2 Diacyl sn glycerol dioctadecanoyl [extracellular space] → 1 2 Diacyl sn glycerol dioctadecanoyl [cytosol_0]
   Note: PROTEIN_ASSOCIATION:Unknown

271. Copper transporting ATPase
   ATP [cytosol_0] + H2O [cytosol_0] + Cu2 plus [cytosol_0] → H plus [cytosol_0] + ADP [cytosol_0] + Phosphate [cytosol_0] + Cu2 plus [extracellular space]
   Note: PROTEIN_ASSOCIATION:(1A01.fsa_assembly.RAST.CDS.3853 or 1A01.fsa_assembly.RAST.CDS.167 or 1A01.fsa_assembly.RAST.CDS.3583)

272. Copper transport via ABC system
   ATP [cytosol_0] + H2O [cytosol_0] + Cu2 plus [extracellular space] → H plus [cytosol_0] + ADP [cytosol_0] + Phosphate [cytosol_0] + Cu2 plus [cytosol_0]
   Note: PROTEIN_ASSOCIATION:(1A01.fsa_assembly.RAST.CDS.3583 or 1A01.fsa_assembly.RAST.CDS.3853 or 1A01.fsa_assembly.RAST.CDS.167)

273. TRANS RXN 187ce
   K plus [cytosol_0] → K plus [extracellular space]
   Note: PROTEIN_ASSOCIATION:(1A01.fsa_assembly.RAST.CDS.2860 or 1A01.fsa_assembly.RAST.CDS.548 or 1A01.fsa_assembly.RAST.CDS.128)

274. Copper transporting ATPase
   ATP [cytosol_0] + H2O [cytosol_0] + Cu2 plus [cytosol_0] → H plus [cytosol_0] + ADP [cytosol_0] + Phosphate [cytosol_0] + Cu2 plus [extracellular space]
   Note: PROTEIN_ASSOCIATION:(I3M17.fsa_assembly.RAST.CDS.2538 or I3M17.fsa_assembly.RAST.CDS.4559 or I3M17.fsa_assembly.RAST.CDS.1090 or I3M17.fsa_assembly.RAST.CDS.2697)

275. Copper transport via ABC system
   ATP [cytosol_0] + H2O [cytosol_0] + Cu2 plus [extracellular space] → H plus [cytosol_0] + ADP [cytosol_0] + Phosphate [cytosol_0] + Cu2 plus [cytosol_0]
   Note: PROTEIN_ASSOCIATION:(I3M17.fsa_assembly.RAST.CDS.4559 or I3M17.fsa_assembly.RAST.CDS.2697 or I3M17.fsa_assembly.RAST.CDS.1090 or I3M17.fsa_assembly.RAST.CDS.2538)